serotonin and melatonin biosynthesis in an organism or community that the file does not name
Subsystem of C_symbiosum (DriesClose/Validation-PaRMMoSaHN), a genome-scale metabolic model of an organism or community that the file does not name. It holds 4 reactions and 1 gene.

- H+ + L-Tyrosine => CO2 + Tyramine in the cytosol. L-tyrosine carboxy-lyase (tyramine-forming) (EC 4.1.1.28, 4.1.1.25), no gene assigned.
- H+ + L-Dopa => CO2 + Dopamine in the cytosol. 3,4-Dihydroxy-L-phenylalanine carboxy-lyase (EC 4.1.1.28, 4.1.1.25), no gene assigned.
- S-Adenosyl-L-methionine + N-Acetylserotonin <=> H+ + S-Adenosyl-homocysteine + Melatonin in the cytosol. S-Adenosyl-L-homocysteine:N-acetylserotonin O-methyltransferase (EC 2.1.1.4), encoded by NOEMGP_08515.
- S-Adenosyl-L-methionine + 5-Hydroxyindoleacetate <=> H+ + S-Adenosyl-homocysteine + 5-Methoxyindoleacetate in the cytosol. S-Adenosyl-L-methionine:N-acetylserotonin O-methyltransferase (EC 2.1.1.4), encoded by NOEMGP_08515.